One subsystem of Lactobacillus delbrueckii subsp. indicus DSM 15996 (Tjmoutinho/Lactobacillus), a genome-scale metabolic model of Lactobacillus delbrueckii subsp. indicus DSM 15996: 18 reactions and 20 genes.
The model file names no subsystems; reactions are grouped by the subsystem or pathway that their identifiers have in BiGG, VMH, KEGG or MetaCyc, so a group may be only a fragment of its pathway.

- ATP + Oxaloacetate → ADP + CO2 + Phosphoenolpyruvate in the cytosol. ATP:oxaloacetate carboxy-lyase (transphosphorylating;phosphoenolpyruvate-forming) (EC 4.1.1.49), encoded by 1423824_._3_._peg_._1172 or 1423824_._3_._peg_._1173 or 1423824_._3_._peg_._1174.
- Oxaloacetate + ITP ⇌ CO2 + Phosphoenolpyruvate + IDP in the cytosol. ITP:oxaloacetate carboxy-lyase (adding ITP; phosphoenolpyruvate-forming) (EC 4.1.1.32), encoded by 1423824_._3_._peg_._612.
- ATP + Pyruvate ⇌ ADP + Phosphoenolpyruvate + H+ in the cytosol. ATP:pyruvate 2-O-phosphotransferase (EC 2.7.1.40), encoded by 1423824_._3_._peg_._635.
- 2-Phospho-D-glycerate ⇌ H2O + Phosphoenolpyruvate in the cytosol. 2-phospho-D-glycerate hydro-lyase (phosphoenolpyruvate-forming) (EC 4.2.1.11), encoded by 1423824_._3_._peg_._1647.
- H2O + Salicin-6P → beta-D-Glucose 6-phosphate + Saligenin in the cytosol. Salicin 6-phosphate glucohydrolase (EC 3.2.1.86), encoded by (1423824_._3_._peg_._1812 or 1423824_._3_._peg_._1912) or (1423824_._3_._peg_._1812 or 1423824_._3_._peg_._1912).
- beta-D-Glucose 6-phosphate ⇌ D-fructose-6-phosphate in the cytosol. beta-D-Glucose 6-phosphate ketol-isomerase (EC 5.3.1.9), encoded by 1423824_._3_._peg_._1276.
- ATP + beta-D-Glucose ⇌ ADP + H+ + beta-D-Glucose 6-phosphate in the cytosol. ATP:beta-D-glucose 6-phosphotransferase (EC 2.7.1.1, 2.7.1.2), encoded by 1423824_._3_._peg_._1721.
- D-glucose-6-phosphate ⇌ beta-D-Glucose 6-phosphate in the cytosol. alpha-D-Glucose 6-phosphate ketol-isomerase (EC 5.1.3.15, 5.3.1.9), encoded by 1423824_._3_._peg_._1276.
- NAD + Phosphate + Glyceraldehyde3-phosphate ⇌ NADH + H+ + 1,3-Bisphospho-D-glycerate in the cytosol. D-Glyceraldehyde-3-phosphate:NAD+ oxidoreductase(phosphorylating) (EC 1.2.1.12, 1.2.1.59), encoded by 1423824_._3_._peg_._55.
- ATP + 3-Phosphoglycerate ⇌ ADP + 1,3-Bisphospho-D-glycerate in the cytosol. ATP:3-phospho-D-glycerate 1-phosphotransferase (EC 2.7.2.3), encoded by 1423824_._3_._peg_._56.
- H+ + 1,3-Bisphospho-D-glycerate ⇌ DPG in the cytosol. 3-phospho-D-glycerate 1,2-phosphomutase (EC 5.4.2.1, 5.4.2.4), encoded by 1423824_._3_._peg_._841.
- Oxaloacetate + GTP → CO2 + GDP + Phosphoenolpyruvate in the cytosol. GTP:oxaloacetate carboxy-lyase (adding GTP;phosphoenolpyruvate-forming) (EC 4.1.1.32), encoded by 1423824_._3_._peg_._612.
- NAD + L-Lactate ⇌ NADH + Pyruvate + H+ in the cytosol. (S)-Lactate:NAD+ oxidoreductase (EC 1.1.1.27), encoded by (1423824_._3_._peg_._111 or 1423824_._3_._peg_._1722) or (1423824_._3_._peg_._111 or 1423824_._3_._peg_._1722).
- Glyceraldehyde3-phosphate ⇌ Glycerone-phosphate in the cytosol. D-glyceraldehyde-3-phosphate aldose-ketose-isomerase (EC 5.3.1.1), encoded by 1423824_._3_._peg_._57.
- H2O + Arbutin-6P → Quinol + beta-D-Glucose 6-phosphate in the cytosol. Arbutin 6-phosphate glucohydrolase (EC 3.2.1.86), encoded by (1423824_._3_._peg_._1812 or 1423824_._3_._peg_._1912) or (1423824_._3_._peg_._1812 or 1423824_._3_._peg_._1912).
- 2-Phospho-D-glycerate ⇌ 3-Phosphoglycerate in the cytosol. 2-Phospho-D-glycerate 2,3-phosphomutase (EC 5.4.2.1, 5.4.2.11, 5.4.2.12), encoded by 1423824_._3_._peg_._1699 or 1423824_._3_._peg_._175 or 1423824_._3_._peg_._1859.
- NAD + Ethanol ⇌ NADH + H+ + Acetaldehyde in the cytosol. Ethanol:NAD+ oxidoreductase (EC 1.1.1.1, 1.1.1.71), encoded by 1423824_._3_._peg_._1386 or 1423824_._3_._peg_._1386.
- D-glucose-6-phosphate → Glucose-1-phosphate in the cytosol. alpha-D-Glucose 1-phosphate 1,6-phosphomutase (EC 5.4.2.2, 5.4.2.5), no gene assigned.

Genes: 1423824_._3_._peg_._1172, 1423824_._3_._peg_._1173, 1423824_._3_._peg_._1174, 1423824_._3_._peg_._612, 1423824_._3_._peg_._635, 1423824_._3_._peg_._1812, 1423824_._3_._peg_._1912, 1423824_._3_._peg_._55, 1423824_._3_._peg_._1276, 1423824_._3_._peg_._111, 1423824_._3_._peg_._1722, 1423824_._3_._peg_._57, 1423824_._3_._peg_._1721, 1423824_._3_._peg_._56, 1423824_._3_._peg_._1699, 1423824_._3_._peg_._175, 1423824_._3_._peg_._1859, 1423824_._3_._peg_._1386, 1423824_._3_._peg_._1647, 1423824_._3_._peg_._841

Subsystem: Glycolysis / Gluconeogenesis